One subsystem of Phenylobacterium-zucineum (paromita98/RECONSTRUCTION-OF-GENOME-SCALE-METABOLIC-MODEL), a genome-scale metabolic model of Phenylobacterium zucineum: 13 reactions and 5 genes.

1. CTP: 2-C-Methyl-D-erythritol 4-phosphate cytidylyltransferase, EC 2.7.7.60
   CTP + 2-C-methyl-D-erythritol4-phosphate <-> PPi + 4--cytidine5-diphospho-2-C-methyl-D-erythritol  (cytosol)
   Genes: NC_011144_1_1941660_1942739

2. ATP:4-(Cytidine 5'-diphospho)-2-C-methyl-D-erythritol 2-phosphotransferase, EC 2.7.1.148
   ATP + 4--cytidine5-diphospho-2-C-methyl-D-erythritol -> H+ + ADP + 2-phospho-4--cytidine5-diphospho-2-C-methyl-D-erythritol  (cytosol)

3. 2-Phospho-4-(cytidine 5'-diphospho)-2-C-methyl-D-erythritol CMP-lyase (cyclizing), EC 4.6.1.12
   2-phospho-4--cytidine5-diphospho-2-C-methyl-D-erythritol -> CMP + 2-C-methyl-D-erythritol2-4-cyclodiphosphate  (cytosol)
   Genes: NC_011144_1_1941660_1942739

4. (E)-4-hydroxy-3-methylbut-2-en-1-yl-diphosphate:protein-disulfide, EC 1.17.7.1, 1.17.4.3
   2-C-methyl-D-erythritol2-4-cyclodiphosphate + Protein dithiol -> H2O + 1-Hydroxy-2-methyl-2-butenyl 4-diphosphate + Protein disulfide  (cytosol)
   Genes: NC_011144_1_921727_920672

5. isopentenyl-diphosphate:NAD(P)+ oxidoreductase, EC 1.17.7.4, 1.17.1.2
   H+ + NADPH + 1-Hydroxy-2-methyl-2-butenyl 4-diphosphate -> H2O + NADP + Isopentenyldiphosphate  (cytosol)
   Genes: NC_011144_1_3304700_3303771

6. Isopentenyl-diphosphate delta3-delta2-isomerase, EC 5.3.3.2
   Isopentenyldiphosphate <-> DMAPP  (cytosol)

7. 1-hydroxy-2-methyl-2-(E)-butenyl 4-diphosphate reductase (dmpp), EC 1.17.7.4, 1.17.1.2
   H2O + NAD + DMAPP -> H+ + NADH + 1-Hydroxy-2-methyl-2-butenyl 4-diphosphate  (cytosol)
   Genes: NC_011144_1_3304700_3303771

8. dimethyallyl diphosphate:NADP+ oxidoreductase, EC 1.17.7.4, 1.17.1.2
   H+ + NADPH + 1-Hydroxy-2-methyl-2-butenyl 4-diphosphate -> H2O + NADP + DMAPP  (cytosol)
   Genes: NC_011144_1_3304700_3303771

9. isopentenyl-diphosphate:NAD+ oxidoreductase, EC 1.17.7.4, 1.17.1.2
   H+ + NADH + 1-Hydroxy-2-methyl-2-butenyl 4-diphosphate -> H2O + NAD + Isopentenyldiphosphate  (cytosol)
   Genes: NC_011144_1_3304700_3303771

10. (E)-4-hydroxy-3-methylbut-2-enyl-diphosphate synthase, EC 1.17.7.3
   2 H+ + 2-C-methyl-D-erythritol2-4-cyclodiphosphate + 2 Reducedferredoxin -> H2O + 1-Hydroxy-2-methyl-2-butenyl 4-diphosphate + 2 Oxidizedferredoxin  (cytosol)
   Genes: NC_011144_1_921727_920672

11. 1-Deoxy-D-xylulose-5-phosphate pyruvate-lyase (carboxylating), EC 2.2.1.7, 4.1.3.37
   Pyruvate + H+ + Glyceraldehyde3-phosphate -> CO2 + 1-deoxy-D-xylulose5-phosphate  (cytosol)
   Genes: NC_011144_1_1004549_1006450

12. 1-Deoxy-D-xylulose-5-phosphate isomeroreductase, EC 1.1.1.267
   NADP + 2-C-methyl-D-erythritol4-phosphate <-> H+ + NADPH + 1-deoxy-D-xylulose5-phosphate  (cytosol)
   Genes: NC_011144_1_1986489_1985431

13. Isopentenyl phosphate isomerase, EC 5.3.3.2
   Isopentenyl phosphate <-> DMAP  (cytosol)

Genes: NC_011144_1_1941660_1942739, NC_011144_1_1004549_1006450, NC_011144_1_1986489_1985431, NC_011144_1_3304700_3303771, NC_011144_1_921727_920672

Subsystem: methylerythritol phosphate pathway II